A KEGG organism pathway
Organism: Escherichia coli O17:K52:H18 UMN026 (ExPEC) (Prokaryotes > Bacteria > Enterobacteria > Escherichia)
Projected from a reference pathway through KEGG orthologs, so not all of it need apply to this organism.

[Reactions]
1-Hydroxymethylnaphthalene => 1-Naphthaldehyde. 1-Hydroxymethylnaphthalene + NAD+ <=> 1-Naphthaldehyde + NADH + H+ (R06917, EC 1.1.1.1). Catalysed by S-(hydroxymethyl)glutathione dehydrogenase / alcohol dehydrogenase: frmA (ECUMN_0399); acetaldehyde dehydrogenase / alcohol dehydrogenase: adhE (ECUMN_1538); alcohol dehydrogenase, propanol-preferring: adhP (ECUMN_1733); alcohol dehydrogenase: yiaY (ECUMN_4104).
(2-Naphthyl)methanol => 2-Naphthaldehyde. (2-Naphthyl)methanol + NAD+ <=> 2-Naphthaldehyde + NADH + H+ (R06927, EC 1.1.1.1). Catalysed by S-(hydroxymethyl)glutathione dehydrogenase / alcohol dehydrogenase: frmA; acetaldehyde dehydrogenase / alcohol dehydrogenase: adhE; alcohol dehydrogenase, propanol-preferring: adhP; alcohol dehydrogenase: yiaY.

[Compounds on the reference map, across all species]
Catechol; Succinyl-CoA; 2,5-Dihydroxybenzoate; Salicylate; Naphthalene; (2-Naphthyl)methanol; 2,3-Dihydroxytoluene; Naphthalene-1,2-diol; 1-Hydroxy-2-naphthoate; cis-1,2-Dihydronaphthalene-1,2-diol; Salicylaldehyde; trans-o-Hydroxybenzylidenepyruvate; 2-Hydroxychromene-2-carboxylate; 4-Methylcatechol; 1-Methylnaphthalene; cis-1,2-Dihydroxy-1,2-dihydro-8-methylnaphthalene; 1,2-Dihydroxy-8-methylnaphthalene; 2-Hydroxy-8-methylchromene-2-carboxylate; 2-Hydroxy-3-methylbenzalpyruvate; 3-Methylsalicylaldehyde; 3-Methylsalicylate; 1-Hydroxymethylnaphthalene; 1-Naphthaldehyde; 1-Naphthoic acid; cis-1,2-Dihydroxy-1,2-dihydro-8-carboxynaphthalene; 1,2-Dihydroxy-8-carboxynaphthalene; 2-Carboxy-2-hydroxy-8-carboxychromene; 2-Hydroxy-3-carboxybenzalpyruvate; 3-Formylsalicylic acid; 2-Hydroxyisophthalic acid; 2-Methylnaphthalene; 2-Naphthaldehyde; 4-Formylsalicylic acid; 2-Naphthoic acid; cis-1,2-Dihydroxy-1,2-dihydro-7-methylnaphthalene; 4-Methylsalicylate; cis-1,2-Dihydroxy-1,2-dihydro-7-hydroxymethylnaphthalene; 1,2-Dihydroxy-7-hydroxymethylnaphthalene; 2-Hydroxy-7-hydroxymethylchromene-2-carboxylate; 2-Hydroxy-4-hydroxymethylbenzalpyruvate; 4-Hydroxymethylsalicylaldehyde; 4-Hydroxymethylsalicylate; 4-Hydroxymethylcatechol; 5,6,7,8-Tetrahydro-2-naphthoic acid; cis-2-Carboxycyclohexyl-acetic acid; Decahydro-2-naphthoic acid; Tetralin; 2-Naphtylmethylsuccinic acid; Naphthyl-2-methyl-succinyl-CoA; Naphthyl-2-methylene-succinyl-CoA; Naphthyl-2-hydroxymethyl-succinyl CoA; Naphthyl-2-oxomethyl-succinyl-CoA; 2-Naphthoyl-CoA; 1,6-Naphthalenedisulfonic acid; 2,6-Naphthalenedisulfonic acid; 1,2-Dihydroxynaphthalene-6-sulfonate; (Z)-4-(2-Hydroxy-5-sulfonatophenyl)-2-oxo-3-butenoate; 5-Sulfosalicylate; 1-Naphthalenesulfonic acid; 2-Naphthalenesulfonic acid

This pathway is Naphthalene degradation - Escherichia coli O17:K52:H18 UMN026 (ExPEC).
KEGG pathway eum00626
Class: Metabolism > Xenobiotics biodegradation and metabolism

[Related pathways]
Tyrosine metabolism; Benzoate degradation; Xylene degradation
